One subsystem of mergedModel (LewisLabUCSD/celegans_reconciliation), a genome-scale metabolic model of Caenorhabditis elegans: 11 reactions and 34 genes.

1. Protein N6,N6,N6-trimethyl-L-lysine demand
   Histone N6,N6,N6-trimethyl-L-lysine →  (cytosol)
   Genes: NA
   Note: GENE_LIST:
Equation: Ntmelys[c] =

2. Acetyl-CoA:histone acetyltransferase
   Acetyl-CoA + Histone-L-Lysine ⇌ H+ + CoA + Histone N6-acetyl-L-lysine  (cytosol)
   Genes: ((C49F5.5 or cbp-1) or lsy-12 or mys-1 or oga-1 or hat-1 or elpc-3 or mys-2 or pcaf-1) or mys-4
   Note: GENE_LIST: pcaf-1; oga-1; C49F5.5; elpc-3; cbp-1; mys-4; mys-2; mys-1; hat-1; lsy-12
Equation: [c] : accoa + Nlys = coa + Naclys + h

3. acetylhistone sink
   Histone N6-acetyl-L-lysine →  (cytosol)
   Genes: NA
   Note: GENE_LIST:
Equation: Naclys[c] =

4. S-adenosyl-L-methionine:histone-L-lysine N6-methyltransferase
   S-Adenosyl-L-methionine + Histone-L-Lysine → Histone N6-methyl-L-lysine + H+ + S-Adenosyl-L-homocysteine  (cytosol)
   Genes: (set-16 or lin-59 or (met-1 or set-12) or set-2 or met-2 or set-11 or mes-2 or set-23 or (dot-1.1 or dot-1.2 or dot-1.3 or dot-1.4 or dot-1.5) or set-4 or set-1) or (set-13 or set-15 or set-21 or set-32 or set-33 or set-6)
   Note: GENE_LIST: mes-2; lin-59; set-21; set-23; dot-1.4; dot-1.5; dot-1.2; dot-1.3; dot-1.1; set-15; set-16; set-11; set-12; set-13; met-1; met-2; set-32; set-33; set-2; set-1; set-6; set-4
Equation: [c] : amet + Nlys = Nmelys + ahcys + h

5. S-adenosyl-L-methionine:histone-L-lysine N6-methyltransferase (acting on monomethylated residues)
   Histone N6-methyl-L-lysine + S-Adenosyl-L-methionine → Histone N6,N6-dimethyl-L-lysine + H+ + S-Adenosyl-L-homocysteine  (cytosol)
   Genes: (set-16 or lin-59 or (met-1 or set-12) or set-2 or met-2 or set-11 or mes-2 or set-23 or (dot-1.1 or dot-1.2 or dot-1.3 or dot-1.4 or dot-1.5) or set-4 or set-1) or (set-13 or set-15 or set-21 or set-32 or set-33 or set-6)
   Note: GENE_LIST: mes-2; lin-59; set-21; set-23; dot-1.4; dot-1.5; dot-1.2; dot-1.3; dot-1.1; set-15; set-16; set-11; set-12; set-13; met-1; met-2; set-32; set-33; set-2; set-1; set-6; set-4
Equation: [c] : Nmelys + amet = Ndmelys + ahcys + h

6. S-adenosyl-L-methionine:histone-L-lysine N6-methyltransferase (acting on dimethylated residues)
   Histone N6,N6-dimethyl-L-lysine + S-Adenosyl-L-methionine → Histone N6,N6,N6-trimethyl-L-lysine + H+ + S-Adenosyl-L-homocysteine  (cytosol)
   Genes: (set-16 or lin-59 or (met-1 or set-12) or set-2 or met-2 or set-11 or mes-2 or set-23 or (dot-1.1 or dot-1.2 or dot-1.3 or dot-1.4 or dot-1.5) or set-4 or set-1) or (set-13 or set-15 or set-21 or set-32 or set-33 or set-6)
   Note: GENE_LIST: mes-2; lin-59; set-21; set-23; dot-1.4; dot-1.5; dot-1.2; dot-1.3; dot-1.1; set-15; set-16; set-11; set-12; set-13; met-1; met-2; set-32; set-33; set-2; set-1; set-6; set-4
Equation: [c] : Ndmelys + amet = Ntmelys + ahcys + h

7. protein-N6,N6-dimethyl-L-lysine,2-oxoglutarate:oxygen oxidoreductase
   2-Oxoglutarate + Histone N6,N6-dimethyl-L-lysine + O2 → CO2 + Histone N6-methyl-L-lysine + Formaldehyde + Succinate  (cytosol)
   Genes: jhdm-1
   Note: GENE_LIST: jhdm-1
Equation: [c] : Ndmelys + akg + o2 = Nmelys + succ + fald + co2

8. protein-N6-methyl-L-lysine,2-oxoglutarate:oxygen oxidoreductase
   2-Oxoglutarate + Histone N6-methyl-L-lysine + O2 → CO2 + Formaldehyde + Succinate + Histone-L-Lysine  (cytosol)
   Genes: jhdm-1
   Note: GENE_LIST: jhdm-1
Equation: [c] : Nmelys + akg + o2 = Nlys + succ + fald + co2

9. non-methylated histone sink
   Histone-L-Lysine →  (cytosol)
   Genes: NA
   Note: GENE_LIST:
Equation: Nlys[c] =

10. methylated histone sink
   Histone N6-methyl-L-lysine →  (cytosol)
   Genes: NA
   Note: GENE_LIST:
Equation: Nmelys[c] =

11. Protein N6,N6-dimethyl-L-lysine sink
   Histone N6,N6-dimethyl-L-lysine →  (cytosol)
   Genes: NA
   Note: GENE_LIST:
Equation: Ndmelys[c] =

Subsystem: Histone modification